Transport [c, mm] in Saccharomyces cerevisiae S288C
Subsystem of Model Exported from COBRA Toolbox (hongzhonglu/yeast_GEM_multi_omics_analysis), a genome-scale metabolic model of Saccharomyces cerevisiae S288C. It holds 14 reactions.

1. H2O transport, cytoplasm-mitochondrial membrane
   H2O (s_0803) ⇌ H2O (s_3226)  (cytoplasm)

2. carbon dioxide transport, cytoplasm-mitochondrial membrane
   CO2 (s_0456) ⇌ CO2 (s_3129)  (cytoplasm)

3. palmitoleoyl-CoA transport, cytoplasm-mitochondrial membrane
   palmitoleoyl-CoA(4-) (s_2877) ⇌ palmitoleoyl-CoA(4-) (s_3320)  (cytoplasm)

4. oleoyl-CoA transport, cytoplasm-mitochondrial membrane
   oleoyl-CoA (s_1262) ⇌ oleoyl-CoA (s_3322)  (cytoplasm)

5. diglyceride (1-16:0, 2-16:1) transport, mitochondrial membrane-cytoplasm
   diglyceride (1-16:0, 2-16:1) (s_3521) ⇌ diglyceride (1-16:0, 2-16:1) (s_3497)  (cytoplasm)

6. diglyceride (1-16:1, 2-16:1) transport, mitochondrial membrane-cytoplasm
   diglyceride (1-16:1, 2-16:1) (s_3522) ⇌ diglyceride (1-16:1, 2-16:1) (s_3500)  (cytoplasm)

7. diglyceride (1-18:0, 2-16:1) transport, mitochondrial membrane-cytoplasm
   diglyceride (1-18:0, 2-16:1) (s_3523) ⇌ diglyceride (1-18:0, 2-16:1) (s_3502)  (cytoplasm)

8. diglyceride (1-18:1, 2-16:1) transport, mitochondrial membrane-cytoplasm
   diglyceride (1-18:1, 2-16:1) (s_3524) ⇌ diglyceride (1-18:1, 2-16:1) (s_3504)  (cytoplasm)

9. diglyceride (1-16:0, 2-18:1) transport, mitochondrial membrane-cytoplasm
   diglyceride (1-16:0, 2-18:1) (s_3525) ⇌ diglyceride (1-16:0, 2-18:1) (s_3506)  (cytoplasm)

10. diglyceride (1-16:1, 2-18:1) transport, mitochondrial membrane-cytoplasm
   diglyceride (1-16:1, 2-18:1) (s_3526) ⇌ diglyceride (1-16:1, 2-18:1) (s_3508)  (cytoplasm)

11. palmitate transport, mitochondrial membrane-cytoplasm
   palmitate (s_3271) ⇌ palmitate (s_1286)  (cytoplasm)

12. stearate transport, mitochondrial membrane-cytoplasm
   stearate (s_3277) ⇌ stearate (s_1449)  (cytoplasm)

13. phosphatidylglycerol transport
   phosphatidylglycerol backbone (s_3736) → phosphatidylglycerol backbone (s_3737)  (cytoplasm)
   Note: pseudo-reaction part of the SLIMEr formalism (PR #112); units in mg/gDWh

14. cardiolipin transport
   cardiolipin backbone (s_3738) → cardiolipin backbone (s_3739)  (cytoplasm)
   Note: pseudo-reaction part of the SLIMEr formalism (PR #112); units in mg/gDWh